AGORA2 Bacteroides sp 2 1 22: genome-scale metabolic model of Bacteroides sp 2 1 22 (version 2.01)
AGORA2 reconstructs the metabolism of human-associated microbes: drafts from KBase/ModelSEED refined with the DEMETER pipeline (Heinken et al. 2023, PMID 36658342).

The model has 2555 reactions, 2102 metabolites and 820 genes. Metabolites by compartment: cytosol 1246, extracellular space 428, periplasm 428.

Subsystems (reactions, genes):
- Transport, periplasmatic: 848, 0
- Exchange/demand reaction: 442, 107
- Drug metabolism: 352, 6
- Fatty acid synthesis: 115, 13
- Glycerophospholipid metabolism: 109, 27
- Nucleotide interconversion: 63, 35
- Folate metabolism: 31, 25
- Cell wall biosynthesis: 30, 20
- Lipopolysaccharide biosynthesis: 30, 12
- Valine, leucine, and isoleucine metabolism: 24, 15
- Glycolysis/gluconeogenesis: 24, 39
- Glycine, serine, alanine, and threonine metabolism: 21, 23
- Pentose phosphate pathway: 20, 24
- Arginine and proline metabolism: 18, 19
- Peptide metabolism: 18, 5
- Biotin metabolism: 17, 10
- Aminosugar metabolism: 17, 35
- Citric acid cycle: 17, 21
- Methionine and cysteine metabolism: 16, 19
- NAD metabolism: 15, 14
- Fructose and mannose metabolism: 15, 20
- Pentose and glucuronate interconversions: 14, 16
- Pyruvate metabolism: 14, 18
- Starch and sucrose metabolism: 14, 27
- Vitamin B2 metabolism: 14, 15
- Histidine metabolism: 14, 14
- Vitamin B6 metabolism: 13, 14
- Ubiquinone and other terpenoid-quinone biosynthesis: 13, 12
- Reactions with no subsystem: 13, 4
- Purine synthesis: 12, 13
- CoA synthesis: 11, 8
- Thiamine metabolism: 11, 14
- Alanine and aspartate metabolism: 11, 21
- Phenylalanine metabolism: 11, 16
- Glutamate metabolism: 10, 13
- Tryptophan metabolism: 10, 14
- Pyrimidine synthesis: 10, 16
- Terpenoid backbone biosynthesis: 10, 9
- Pyrimidine catabolism: 10, 9
- Lysine metabolism: 9, 12
- Purine catabolism: 8, 7
- Bile acid metabolism: 6, 1
- Urea cycle: 6, 5
- Tyrosine metabolism: 5, 11
- Plant polysaccharide degradation: 5, 7
- Glyoxylate and dicarboxylate metabolism: 5, 4
- Inositol phosphate metabolism: 5, 5
- Propanoate metabolism: 5, 6
- Nucleotide salvage pathway: 4, 3
- Galactose metabolism: 4, 33
- Unassigned: 4, 6
- Fatty acid oxidation: 3, 7
- Butanoate metabolism: 3, 5
- Vitamin B12 metabolism: 3, 2
- Cholesterol metabolism: 2, 2
- Nucleotide sugar metabolism: 2, 6
- Oxidative phosphorylation: 2, 0
- Others: 2, 2
- Sulfur metabolism: 2, 3
- ROS detoxification: 2, 7
- Aminobenzoate degradation: 1, 5
- Glutathione metabolism: 1, 5
- Beta-alanine metabolism: 1, 1
- Benzoate degradation: 1, 1
- Heparan sulfate degradation: 1, 1
- tRNA Charging: 1, 1
- Tetrahydrobiopterin metabolism: 1, 1
- Miscellaneous: 1, 1
- Squalene and cholesterol synthesis: 1, 1
- Lipoate metabolism: 1, 1
- Zeatin biosynthesis: 1, 1

Biomass reaction biomass525: 0.0078094 acyl carrier protein + 0.092476 Peptidoglycan polymer (n subunits) + 0.50006 L-alanine + 0.0078094 S-Adenosyl-L-methionine + 0.28827 L-arginine + 0.23468 L-asparagine + 0.23468 L-aspartate + 40.1701 ATP + 0.0078094 calcium(2+) + 0.0078094 Chloride + 0.0078094 Coenzyme A + 0.0078094 Co2+ + 0.025039 core oligosaccharide lipid A + 0.12988 CTP + 0.0078094 Cu2+ + 0.08898 L-cysteine + 0.011747 dATP + 0.011747 dCTP + 0.011747 dGTP + DNA replication + 0.02504 dTDP-L-rhamnose + 0.011747 dTTP + 0.0078094 Flavin adenine dinucleotide oxidized + 0.0078094 Fe2+ + 0.0078094 Fe3+ + 0.25601 L-glutamine + 0.25601 L-glutamate + 0.5958 Glycine + 0.2091 GTP + 34.7965 Water + 0.092623 L-histidine + 0.28255 L-isoleucine + 0.0078094 potassium + 0.02504 KDO(2)-lipid IV(A) with laurate + 0.43866 L-leucine + 0.33355 L-lysine + 0.14934 L-methionine + 0.0078094 magnesium + 0.0078094 Mn2+ + 0.0078094 Nicotinamide adenine dinucleotide + 0.0078094 Nicotinamide adenine dinucleotide phosphate + 0.18056 L-phenylalanine + 0.21543 L-proline + Protein biosynthesis + 0.0078094 Pyridoxal 5-phosphate + 0.0078094 Riboflavin + RNA transcription + 0.2097 L-serine + 0.0078094 sulfate + 0.24665 L-threonine + 0.055157 L-tryptophan + 0.13425 L-tyrosine + 0.092476 Undecaprenyl diphosphate + 0.14027 UTP + 0.4116 L-valine + 0.0078094 Zinc => 0.092476 Peptidoglycan polymer (n-1 subunits) + 40 ADP + 0.0078094 apoprotein + Produced biomass + 40 proton + 39.9922 hydrogenphosphate + 0.6024 Diphosphate